EMBL GEMs Treponema denticola ATCC 35405: Folate biosynthesis
Organism: Treponema denticola ATCC 35405
3 reactions.
The model file names no subsystems; reactions are grouped by the subsystem or pathway that their identifiers have in BiGG, VMH, KEGG or MetaCyc, so a group may be only a fragment of its pathway.

- Dihydroneopterin => Glycolaldehyde + 2 Amino 4 hydroxy 6 hydroxymethyl 7 8 dihydropteridine in the cytosol. Dihydroneopterin aldolase, no gene assigned.
- 4-Aminobenzoate + 2 Amino 4 hydroxy 6 hydroxymethyl 7 8 dihydropteridine => Dihydropteroate + H2O in the cytosol. Dihydropteroate synthase, no gene assigned.
- Chorismate + Ammonium => 4-amino-4-deoxychorismate + H2O in the cytosol. PABB (EC 2.6.1.85), no gene assigned.